# Protein export - Brucella suis ZW046
KEGG pathway bsg03060
Organism: Brucella suis ZW046 (Prokaryotes > Bacteria > Alphaproteobacteria > Brucella)
Projected from a reference pathway through KEGG orthologs, so not all of it need apply to this organism.
Class: Genetic Information Processing > Folding, sorting and degradation

The protein export is the active transport of proteins from the cytoplasm to the exterior of the cell, or to the periplasmic compartment in Gram-negative bacteria. The sec dependent pathway is the general protein export system that transports newly synthesized proteins into or across the cell membrane. The translocation channel is formed from a conserved trimeric membrane protein complex, called the Sec61/SecY complex. The twin-arginine translocation (Tat) pathway is another protein transport system that transports folded proteins in bacteria, archaea, and chloroplasts. Many Tat systems comprise three functionally different membrane proteins, TatA, TatB, and TatC, but TatA and TatE seem to have overlapping functions, with TatA having by far the more important role.

Genes:
  IY72_05760: preprotein translocase subunit SecY [K03076]
  IY72_05930: preprotein translocase subunit SecE [K03073]
  IY72_05390: preprotein translocase subunit SecG [K03075]
  IY72_04175: preprotein translocase subunit SecD/SecF [K12257]
  IY72_06295: preprotein translocase subunit SecD/SecF [K12257]
  IY72_12165: preprotein translocase subunit SecD/SecF [K12257]
  IY72_04170: membrane protein [K03210]
  IY72_12170: membrane protein [K03210]
  IY72_16060: insertase [K03217]
  IY72_09265: preprotein translocase subunit SecA [K03070; EC 7.4.2.8]
  IY72_10200: preprotein translocase subunit SecB [K03071]
  IY72_14360: RNA-binding protein [K03106; EC 3.6.5.4]
  IY72_08715: RNA-binding protein [K03106; EC 3.6.5.4]
  IY72_09220: cell division protein FtsY [K03110]
  tatA (IY72_04125): preprotein translocase subunit SecA [K03116]
  IY72_04130: translocase [K03117]
  IY72_04135: preprotein translocase subunit TatC [K03118]
  IY72_03075: signal peptidase [K03100; EC 3.4.21.89]
  IY72_00605: lipoprotein signal peptidase [K03101; EC 3.4.23.36]
